Bacillus cereus AH187 (F4810/72) (Tharos-ux/miscoto_tp): Vitamin B6 metabolism
Organism: Bacillus cereus AH187
4 reactions and 5 genes.

- H2O + NAD+ + D-Erythrose 4-phosphate ⇌ NADH + 2 H+ + 4-Phospho-D-erythronate in the cytosol. Erythrose 4-phosphate dehydrogenase (EC 1.2.1.72), encoded by 6666666.58844.peg.5412.
- L-glutamine + D-ribulose 5-phosphate(2-) + Glyceraldehyde 3-phosphate → H+ + 3 H2O + phosphate + L-glutamate(1-) + Pyridoxal 5'-phosphate in the cytosol. Pyridoxine biosynthesis glutamine amidotransferase (EC 2.4.2.-), encoded by 6666666.58844.peg.340 or 6666666.58844.peg.341.
- L-glutamate(1-) + 2-Oxo-3-hydroxy-4-phosphobutanoate ⇌ O-Phospho-4-hydroxy-L-threonine + 2-Oxoglutarate in the cytosol. O-Phospho-4-hydroxy-L-threonine:2-oxoglutarate aminotransferase (EC 2.6.1.52), encoded by 6666666.58844.peg.3471.
- H2O + O-Phospho-4-hydroxy-L-threonine → 4-Hydroxy-L-threonine + phosphate in the cytosol. 4-Hydroxy-L-threonine synthase (EC 4.2.3.1), encoded by 6666666.58844.peg.2253.

Genes: 6666666.58844.peg.2253, 6666666.58844.peg.5412, 6666666.58844.peg.3471, 6666666.58844.peg.340, 6666666.58844.peg.341